SRR9220353.asm1 (Gibbons-Lab/2021_microbiome_course_data): Murein Biosynthesis
Organism: an organism or community that the file does not name
15 reactions and 18 genes.
The model file names no subsystems; reactions are grouped by the subsystem or pathway that their identifiers have in BiGG, VMH, KEGG or MetaCyc, so a group may be only a fragment of its pathway.

1. Murein polymerizing transglycosylase
   2 Undecaprenyl-diphospho-N-acetylmuramoyl-(N-acetylglucosamine)-L-ala-D-glu-meso-2,6-diaminopimeloyl-D-ala-D-ala [cytosol] → 2 H+ [cytosol] + Two linked disacharide pentapeptide murein units (uncrosslinked, middle of chain) [periplasm] + 2 Undecaprenyl diphosphate [cytosol]
   Genes: k141_161_40 or k141_23_29 or k141_66_253 or k141_69_131 or (k141_111_501 and k141_161_40) or (k141_111_501 and k141_66_253) or (k141_111_501 and k141_69_131) or (k141_111_501 and k141_161_40 and k141_23_24) or (k141_111_501 and k141_23_24 and k141_51_62) or (k141_111_501 and k141_23_24 and k141_66_253) or (k141_111_501 and k141_23_24 and k141_69_131)

2. Murein crosslinking transpeptidase 1A:(A2pm->D-ala) (periplasm)
   Two linked disacharide pentapeptide murein units (uncrosslinked, middle of chain) → D-Alanine + Two disacharide linked murein units, pentapeptide crosslinked tetrapeptide (A2pm->D-ala) (middle of chain)  (periplasm)
   Genes: k141_111_958 or k141_161_40 or k141_23_29 or k141_69_131 or (k141_111_958 and k141_161_40 and k141_23_29) or (k141_111_958 and k141_23_29 and k141_69_131)

3. Murein D,D-carboxypeptidase (murein5px4p) (periplasm), EC 3.4.16.4
   H2O + Two disacharide linked murein units, pentapeptide crosslinked tetrapeptide (A2pm->D-ala) (middle of chain) → D-Alanine + Two disacharide linked murein units, tetrapeptide corsslinked tetrapeptide (A2pm->D-ala) (middle of chain)  (periplasm)
   Genes: k141_102_214 or k141_111_767 or k141_111_961 or k141_146_127 or k141_51_88

4. Murein L,D-carboxypeptidase (murein5px4p) (periplasm), EC 3.4.17.13
   H2O + Two disacharide linked murein units, pentapeptide crosslinked tetrapeptide (A2pm->D-ala) (middle of chain) → D-Alanyl-D-alanine + Two disacharide linked murein units, tripeptide crosslinked tetrapeptide (A2pm->D-ala) (middle of chain)  (periplasm)
   Genes: k141_111_458 or k141_111_677 or k141_111_786 or k141_153_137 or k141_67_19

5. Murein crosslinking transpeptidase 1B:(A2pm->A2pm) (periplasm)
   Two linked disacharide pentapeptide murein units (uncrosslinked, middle of chain) → D-Alanyl-D-alanine + Two disacharide linked murein units, pentapeptide corsslinked tripeptide (A2pm->A2pm) (middle of chain)  (periplasm)
   Genes: k141_111_677 or k141_111_958 or k141_153_137 or k141_161_40 or k141_69_131

6. Murein L,D-carboxypeptidase (murein5px3p) (periplasm), EC 3.4.17.13
   H2O + Two disacharide linked murein units, pentapeptide corsslinked tripeptide (A2pm->A2pm) (middle of chain) → D-Alanyl-D-alanine + Two disacharide linked murein units, tripeptide crosslinked tripeptide (A2pm->A2pm) (middle of chain)  (periplasm)
   Genes: k141_111_458 or k141_111_677 or k141_111_786 or k141_153_137 or k141_67_19

7. Murein D,D-carboxypeptidase (murein5p5p) (periplasm), EC 3.4.16.4
   H2O + Two linked disacharide pentapeptide murein units (uncrosslinked, middle of chain) → D-Alanine + Two linked disacharide pentapeptide and tetrapeptide murein units (uncrosslinked, middle of chain)  (periplasm)
   Genes: k141_102_214 or k141_111_767 or k141_111_961 or k141_146_127 or k141_51_88

8. Murein D,D-carboxypeptidase (murein5p4p) (periplasm), EC 3.4.16.4
   H2O + Two linked disacharide pentapeptide and tetrapeptide murein units (uncrosslinked, middle of chain) → D-Alanine + Two linked disacharide tetrapeptide murein units (uncrosslinked, middle of chain)  (periplasm)
   Genes: k141_102_214 or k141_111_767 or k141_111_961 or k141_146_127 or k141_51_88

9. Murein L,D-carboxypeptidase (murein4p4p) (periplasm), EC 3.4.17.13
   H2O + Two linked disacharide tetrapeptide murein units (uncrosslinked, middle of chain) → D-Alanine + Two linked disacharide tetrapeptide and tripeptide murein units (uncrosslinked, middle of chain)  (periplasm)
   Genes: k141_111_458 or k141_111_677 or k141_111_786 or k141_153_137 or k141_67_19

10. Murein L,D-carboxypeptidase (murein4p3p) (periplasm), EC 3.4.17.13
   H2O + Two linked disacharide tetrapeptide and tripeptide murein units (uncrosslinked, middle of chain) → D-Alanine + Two linked disacharide tripeptide murein units (uncrosslinked, middle of chain)  (periplasm)
   Genes: k141_111_458 or k141_111_677 or k141_111_786 or k141_153_137 or k141_67_19

11. Murein L,D-carboxypeptidase (murein5p5p) (periplasm), EC 3.4.17.13
   H2O + Two linked disacharide pentapeptide murein units (uncrosslinked, middle of chain) → D-Alanyl-D-alanine + Two linked disacharide pentapeptide and tripeptide murein units (uncrosslinked, middle of chain)  (periplasm)
   Genes: k141_111_458 or k141_111_677 or k141_111_786 or k141_153_137 or k141_67_19

12. Murein D,D-carboxypeptidase (murein5p3p) (periplasm), EC 3.4.16.4
   H2O + Two linked disacharide pentapeptide and tripeptide murein units (uncrosslinked, middle of chain) → D-Alanine + Two linked disacharide tetrapeptide and tripeptide murein units (uncrosslinked, middle of chain)  (periplasm)
   Genes: k141_102_214 or k141_111_767 or k141_111_961 or k141_146_127 or k141_51_88

13. Murein polymerizing transglycosylase 2 (three linked units)
   Two linked disacharide pentapeptide murein units (uncrosslinked, middle of chain) [periplasm] + Undecaprenyl-diphospho-N-acetylmuramoyl-(N-acetylglucosamine)-L-ala-D-glu-meso-2,6-diaminopimeloyl-D-ala-D-ala [cytosol] → H+ [cytosol] + Three linked disacharide pentapeptide murein units (uncrosslinked, middle of chain) [periplasm] + Undecaprenyl diphosphate [cytosol]
   Genes: k141_161_40 or k141_66_253 or k141_69_131 or (k141_111_501 and k141_161_40) or (k141_111_501 and k141_66_253) or (k141_111_501 and k141_69_131) or (k141_111_501 and k141_161_40 and k141_23_24) or (k141_111_501 and k141_23_24 and k141_51_62) or (k141_111_501 and k141_23_24 and k141_66_253) or (k141_111_501 and k141_23_24 and k141_69_131)

14. Murein crosslinking transpeptidase 1A:(A2pm->D-ala) (periplasm)
   Three linked disacharide pentapeptide murein units (uncrosslinked, middle of chain) → 2 D-Alanine + Three disacharide linked murein units (pentapeptide crosslinked tetrapeptide (A2pm->D-ala) tetrapeptide corsslinked tetrapeptide (A2pm->D-ala)) (middle of chain)  (periplasm)
   Genes: k141_111_958 or k141_161_40 or k141_23_29 or k141_69_131 or (k141_111_958 and k141_161_40 and k141_23_29) or (k141_111_958 and k141_23_29 and k141_69_131)

15. Murein D,D-carboxypeptidase (murein5px4px4p) (periplasm), EC 3.4.16.4
   H2O + Three disacharide linked murein units (pentapeptide crosslinked tetrapeptide (A2pm->D-ala) tetrapeptide corsslinked tetrapeptide (A2pm->D-ala)) (middle of chain) → D-Alanine + Three disacharide linked murein units (tetrapeptide crosslinked tetrapeptide (A2pm->D-ala) & tetrapeptide corsslinked tetrapeptide (A2pm->D-ala)) (middle of chain)  (periplasm)
   Genes: k141_102_214 or k141_111_767 or k141_111_961 or k141_146_127 or k141_51_88

Genes: k141_111_958, k141_161_40, k141_23_29, k141_69_131, k141_111_677, k141_153_137, k141_102_214, k141_111_767, k141_111_961, k141_146_127, k141_51_88, k141_111_458, k141_111_786, k141_67_19, k141_66_253, k141_111_501, k141_23_24, k141_51_62